Pathway: Arginine and proline metabolism - Helicobacter pylori OK113
KEGG pathway hpyo00330
Organism: Helicobacter pylori OK113 (Prokaryotes > Bacteria > Campylobacterota > Helicobacter)
The steps and any description are KEGG's general ones. This genome's genes are matched to them by orthology.
Class: Metabolism > Amino acid metabolism

Proline degradation, proline => glutamate (module M00970, complete in this genome)
1) L-Proline => (S)-1-Pyrroline-5-carboxylate. L-Proline + Quinone <=> (S)-1-Pyrroline-5-carboxylate + Hydroquinone (R01253, EC 1.5.5.2). Catalysed by RHH-type transcriptional regulator, proline utilization regulon repressor / proline dehydrogenase / delta 1-pyrroline-5-carboxylate dehydrogenase: putA (HPOK113_0063).
2) (S)-1-Pyrroline-5-carboxylate <=> L-Glutamate 5-semialdehyde. L-Glutamate 5-semialdehyde <=> (S)-1-Pyrroline-5-carboxylate + H2O (R03314). Non-enzymatic.
3) L-Glutamate 5-semialdehyde => L-Glutamate. L-Glutamate 5-semialdehyde + NADP+ + H2O <=> L-Glutamate + NADPH + H+ (R13148, EC 1.2.1.88). Catalysed by RHH-type transcriptional regulator, proline utilization regulon repressor / proline dehydrogenase / delta 1-pyrroline-5-carboxylate dehydrogenase: putA.

Polyamine biosynthesis, arginine => agmatine => putrescine => spermidine (module M00133, partly present)
1) L-Arginine => Agmatine. L-Arginine <=> Agmatine + CO2 (R00566, EC 4.1.1.19). Catalysed by arginine decarboxylase: speA (HPOK113_0995).
2) Agmatine => Putrescine. Reaction R01157. No gene is listed for this step.
3) New starting compound: S-Adenosyl-L-methionine => S-Adenosylmethioninamine. Reaction R00178. No gene is listed for this step.
4) S-Adenosylmethioninamine + Putrescine => Spermidine. S-Adenosylmethioninamine + Putrescine <=> 5'-Methylthioadenosine + Spermidine (R01920, EC 2.5.1.16). Catalysed by spermidine synthase: speE (HPOK113_0846).

Further reactions
- (S)-1-Pyrroline-5-carboxylate <=> L-Proline. L-Proline + NADP+ <=> (S)-1-Pyrroline-5-carboxylate + NADPH + H+ (R01251, EC 1.5.1.2). Catalysed by pyrroline-5-carboxylate reductase: proC (HPOK113_1118).
- (S)-1-Pyrroline-5-carboxylate <=> L-Proline. L-Proline + NAD+ <=> (S)-1-Pyrroline-5-carboxylate + NADH + H+ (R01248, EC 1.5.1.2). Catalysed by pyrroline-5-carboxylate reductase: proC.
- L-Arginine => L-Ornithine. L-Arginine + H2O <=> L-Ornithine + Urea (R00551, EC 3.5.3.1). Catalysed by arginase: rocF (HPOK113_1455).
- 4-Guanidinobutanamide => 4-Guanidinobutanoate. 4-Guanidinobutanamide + H2O <=> 4-Guanidinobutanoate + Ammonia (R03180, EC 3.5.1.4). Catalysed by amidase: amiE (HPOK113_0303).
- Agmatine => N-Carbamoylputrescine. Agmatine + H2O <=> N-Carbamoylputrescine + Ammonia (R01416, EC 3.5.3.12). Catalysed by agmatine deiminase: HPOK113_1294.
- N-Carbamoylputrescine => Putrescine. N-Carbamoylputrescine + H2O <=> Putrescine + CO2 + Ammonia (R01152, EC 3.5.1.53). Catalysed by N-carbamoylputrescine amidase: HPOK113_0767.
- Agmatine => N1-[(S)-3-amino-3-carboxypropyl]agmatine. N1-[(S)-3-amino-3-carboxypropyl]agmatine + NADP+ + H2O <=> Agmatine + L-Aspartate 4-semialdehyde + NADPH + H+ (R13291, EC 1.5.1.55). Catalysed by carboxyaminopropylagmatine dehydrogenase: HPOK113_1421.
- N1-[(S)-3-amino-3-carboxypropyl]agmatine => N1-(3-Aminopropyl)agmatine. N1-[(S)-3-amino-3-carboxypropyl]agmatine <=> N1-(3-Aminopropyl)agmatine + CO2 (R13284, EC 4.1.1.127). Catalysed by carboxyaminopropylagmatine decarboxylase: nspC (HPOK113_0018).
- L-Glutamate 5-semialdehyde => L-Glutamate. L-Glutamate 5-semialdehyde + NAD+ + H2O <=> L-Glutamate + NADH + H+ (R00245, EC 1.2.1.88). Catalysed by RHH-type transcriptional regulator, proline utilization regulon repressor / proline dehydrogenase / delta 1-pyrroline-5-carboxylate dehydrogenase: putA.
- (S)-1-Pyrroline-5-carboxylate => L-Glutamate. (S)-1-Pyrroline-5-carboxylate + NAD+ + 2 H2O <=> L-Glutamate + NADH + H+ (R00707, EC 1.2.1.88). Catalysed by RHH-type transcriptional regulator, proline utilization regulon repressor / proline dehydrogenase / delta 1-pyrroline-5-carboxylate dehydrogenase: putA.
- L-1-Pyrroline-3-hydroxy-5-carboxylate => Hydroxyproline. Hydroxyproline + NAD+ <=> L-1-Pyrroline-3-hydroxy-5-carboxylate + NADH + H+ (R03291, EC 1.5.1.2). Catalysed by pyrroline-5-carboxylate reductase: proC.
- L-1-Pyrroline-3-hydroxy-5-carboxylate => Hydroxyproline. Hydroxyproline + NADP+ <=> L-1-Pyrroline-3-hydroxy-5-carboxylate + NADPH + H+ (R03293, EC 1.5.1.2). Catalysed by pyrroline-5-carboxylate reductase: proC.
- L-4-Hydroxyglutamate semialdehyde => L-erythro-4-Hydroxyglutamate. L-erythro-4-Hydroxyglutamate + NADH + H+ <=> L-4-Hydroxyglutamate semialdehyde + NAD+ + H2O (R05051, EC 1.2.1.88). Catalysed by RHH-type transcriptional regulator, proline utilization regulon repressor / proline dehydrogenase / delta 1-pyrroline-5-carboxylate dehydrogenase: putA.
- L-erythro-4-Hydroxyglutamate => (4R)-4-Hydroxy-2-oxoglutarate. L-erythro-4-Hydroxyglutamate + 2-Oxoglutarate <=> (4R)-4-Hydroxy-2-oxoglutarate + L-Glutamate (R05052, EC 2.6.1.1). Catalysed by aspartate aminotransferase: aspB (HPOK113_0685).
- L-1-Pyrroline-3-hydroxy-5-carboxylate => L-erythro-4-Hydroxyglutamate. L-1-Pyrroline-3-hydroxy-5-carboxylate + NAD+ + 2 H2O <=> L-erythro-4-Hydroxyglutamate + NADH + H+ (R04444, EC 1.2.1.88). Catalysed by RHH-type transcriptional regulator, proline utilization regulon repressor / proline dehydrogenase / delta 1-pyrroline-5-carboxylate dehydrogenase: putA.
- L-1-Pyrroline-3-hydroxy-5-carboxylate => L-erythro-4-Hydroxyglutamate. L-1-Pyrroline-3-hydroxy-5-carboxylate + NADP+ + 2 H2O <=> L-erythro-4-Hydroxyglutamate + NADPH + H+ (R04445, EC 1.2.1.88). Catalysed by RHH-type transcriptional regulator, proline utilization regulon repressor / proline dehydrogenase / delta 1-pyrroline-5-carboxylate dehydrogenase: putA.

Modules complete in this genome
- Proline degradation, proline => glutamate (M00970)
